miCZ_H (jdtibochab/sensitivityAnalysis): Glycolysis / Gluconeogenesis;Alanine and aspartate metabolism
Organism: an organism or community that the file does not name
6 reactions and 7 genes.

1. pyruvate dehydrogenase (acetyl-transferring), EC 1.2.4.1, 2.2.1.6, 4.1.1.1
   H+ + Pyruvate + Thiamine diphosphate => 2-(alpha-Hydroxyethyl)thiamine diphosphate + CO2  (chloroplast)
   Genes: maker_Scaffold_176-augustus-gene-0.194 and genemark_Scaffold_484-abinit-gene-0.7
   Note: Kreuzberg et al. determined from protoplast induction with autolysine and fractionation that pyruvate dehydrogenase is equally distributed between the chloroplasts and mitochondria in C. reinhardtii. Gene homology with C. variabilis and C. reinhardtii was identified. Protein localization methods indicated the presence of the protein in each the mitochondrion and the chloroplast. Reactions from C. reinhardtii, with the dihydrolipoamide acetyltransferase (E2) reaction also being added to the chloroplast.

2. Pyruvate dehydrogenase (lipoamide), chloroplast irreversible, EC 1.2.4.1, 2.2.1.6, 4.1.1.1
   2-(alpha-Hydroxyethyl)thiamine diphosphate + Lipoamide => S-Acetyldihydrolipoamide + Thiamine diphosphate  (chloroplast)
   Genes: maker_Scaffold_176-augustus-gene-0.194 and genemark_Scaffold_484-abinit-gene-0.7
   Note: Kreuzberg et al. determined from protoplast induction with autolysine and fractionation that pyruvate dehydrogenase is equally distributed between the chloroplasts and mitochondria in C. reinhardtii. Gene homology with C. variabilis and C. reinhardtii was identified. Protein localization methods indicated the presence of the protein in each the mitochondrion and the chloroplast. Reactions from C. reinhardtii, with the dihydrolipoamide acetyltransferase (E2) reaction also being added to the chloroplast.

3. pyruvate dehydrogenase (dihydrolipoamide acetyltransferase), chloroplast, EC 2.3.1.12
   S-Acetyldihydrolipoamide + CoA <=> Acetyl-CoA + Dihydrolipoamide  (chloroplast)
   Genes: (maker_Scaffold_224-snap-gene-0.66) or (augustus_masked_Scaffold_3180-abinit-gene-0.0) or (maker_Scaffold_635-augustus-gene-0.162)
   Note: Kreuzberg et al. determined from protoplast induction with autolysine and fractionation that pyruvate dehydrogenase is equally distributed between the chloroplasts and mitochondria in C. reinhardtii. Gene homology with C. variabilis and C. reinhardtii was identified. Protein localization methods indicated the presence of the protein in each the mitochondrion and the chloroplast. Reactions from C. reinhardtii, with the dihydrolipoamide acetyltransferase (E2) reaction also being added to the chloroplast.

4. pyruvate dehydrogenase (lipoamide), mitochondrial irreversible, EC 1.2.4.1, 2.2.1.6, 4.1.1.1
   H+ + Pyruvate + Thiamine diphosphate => 2-(alpha-Hydroxyethyl)thiamine diphosphate + CO2  (mitochondria)
   Genes: maker_Scaffold_69-augustus-gene-0.78 and maker_Scaffold_921-snap-gene-0.29
   Note: Kreuzberg et al. determined from protoplast induction with autolysine and fractionation that pyruvate dehydrogenase is equally distributed between the chloroplasts and mitochondria in C. reinhardtii. Gene homology with C. variabilis and C. reinhardtii was identified. Protein localization methods indicated the presence of the protein in each the mitochondrion and the chloroplast. Reactions from C. reinhardtii, with the dihydrolipoamide acetyltransferase (E2) reaction also being added to the chloroplast.

5. Pyruvate dehydrogenase (lipoamide), mitochondrial irreversible, EC 1.2.4.1, 2.2.1.6, 4.1.1.1
   2-(alpha-Hydroxyethyl)thiamine diphosphate + Lipoamide => S-Acetyldihydrolipoamide + Thiamine diphosphate  (mitochondria)
   Genes: maker_Scaffold_69-augustus-gene-0.78 and maker_Scaffold_921-snap-gene-0.29
   Note: Kreuzberg et al. determined from protoplast induction with autolysine and fractionation that pyruvate dehydrogenase is equally distributed between the chloroplasts and mitochondria in C. reinhardtii. Gene homology with C. variabilis and C. reinhardtii was identified. Protein localization methods indicated the presence of the protein in each the mitochondrion and the chloroplast. Reactions from C. reinhardtii, with the dihydrolipoamide acetyltransferase (E2) reaction also being added to the chloroplast.

6. pyruvate dehydrogenase (dihydrolipoamide acetyltransferase), EC 2.3.1.12
   S-Acetyldihydrolipoamide + CoA <=> Acetyl-CoA + Dihydrolipoamide  (mitochondria)
   Genes: (maker_Scaffold_224-snap-gene-0.66) or (augustus_masked_Scaffold_3180-abinit-gene-0.0) or (maker_Scaffold_635-augustus-gene-0.162)
   Note: Kreuzberg et al. determined from protoplast induction with autolysine and fractionation that pyruvate dehydrogenase is equally distributed between the chloroplasts and mitochondria in C. reinhardtii. Gene homology with C. variabilis and C. reinhardtii was identified. Protein localization methods indicated the presence of the protein in each the mitochondrion and the chloroplast. Reactions from C. reinhardtii, with the dihydrolipoamide acetyltransferase (E2) reaction also being added to the chloroplast.